One subsystem of 165179.0 (lanl/friendlyNets), a genome-scale metabolic model of Segatella copri: 8 reactions and 6 genes.
The model file names no subsystems; reactions are grouped by the subsystem or pathway that their identifiers have in BiGG, VMH, KEGG or MetaCyc, so a group may be only a fragment of its pathway.

1. 5-methyltetrahydrofolate:NADP+ oxidoreductase, EC 1.5.1.20
   NADP + 5-Methyltetrahydrofolate <-> NADPH + 5-10-Methylenetetrahydrofolate + H+  (cytosol)
   Genes: QNT67680.1

2. 5,10-methylenetetrahydrofolate:NADP+ oxidoreductase, EC 1.5.1.5
   NADP + 5-10-Methylenetetrahydrofolate <-> 5-10-Methenyltetrahydrofolate + NADPH  (cytosol)
   Genes: QNT66326.1

3. 5,10-Methenyltetrahydrofolate 5-hydrolase(decyclizing), EC 3.5.4.9
   H2O + 5-10-Methenyltetrahydrofolate <-> H+ + 10-Formyltetrahydrofolate  (cytosol)
   Genes: QNT66326.1

4. S-Aminomethyldihydrolipoylprotein:(6S)-tetrahydrofolate aminomethyltransferase (ammonia-forming), EC 2.1.2.10
   H2O + 5-10-Methenyltetrahydrofolate <-> H+ + 5-Formyltetrahydrofolate  (cytosol)
   Genes: QNT65461.1

5. 5-Formyltetrahydrofolate cyclo-ligase (ADP-forming), EC 6.3.3.2
   5-Formyltetrahydrofolate + ATP -> ADP + Phosphate + 5-10-Methenyltetrahydrofolate  (cytosol)
   Genes: QNT65196.1

6. Formate:tetrahydrofolate ligase (ADP-forming), EC 6.3.4.3
   ATP + Formate + Tetrahydrofolate -> ADP + Phosphate + 10-Formyltetrahydrofolate  (cytosol)
   Genes: QNT65448.1

7. 5,6,7,8-Tetrahydrofolate:NADP+ oxidoreductase, EC 1.5.1.3
   NADP + Tetrahydrofolate <-> NADPH + H+ + Dihydrofolate  (cytosol)
   Genes: QNT65098.1

8. Dihydrofolate:NADP+ oxidoreductase, EC 1.5.1.3
   Dihydrofolate + NADP <-> Folate + NADPH + H+  (cytosol)
   Genes: QNT65098.1

Subsystem: One carbon pool by folate